One subsystem of Path2Models BMID000000142619, a genome-scale metabolic model of Mycobacterium smegmatis JS623: 3 reactions and 9 genes.
The model assigns no subsystems; reactions are grouped by the KEGG pathway of their KEGG reaction, so a group may be only a fragment of its pathway. Arrows are two-way because the pipeline did not curate directions.

1. 4-(2-Aminoethyl)-1,2-benzenediol:oxygen oxidoreductase(deaminating)(flavin-containing), EC 1.4.3.21, 1.4.3.4, 1.4.3.6, 1.4.9.2
   H2O + dopamine + dioxygen <=> 3,4-dihydroxyphenylacetaldehyde + NH4(+) + hydrogen peroxide  (intracellular)
   Genes: Mycsm_01520 or Mycsm_05788 or Mycsm_06308 or Mycsm_02367 or Mycsm_03689 or Mycsm_05412

2. L-Tyrosine:oxygen oxidoreductase (deaminating), EC 1.4.3.2
   H(+) + H2O + dioxygen + L-tyrosine zwitterion <=> H(+) + NH4(+) + 3-(4-hydroxyphenyl)pyruvate + hydrogen peroxide  (intracellular)
   Genes: Mycsm_01057 or Mycsm_02969 or Mycsm_06157

3. L-tyrosine:2-oxoglutarate aminotransferase, EC 2.6.1.1, 2.6.1.5, 2.6.1.57, 2.6.1.9
   2-oxoglutarate + L-tyrosine zwitterion <=> 3-(4-hydroxyphenyl)pyruvate + L-glutamate  (intracellular)
   Genes: Mycsm_01057 or Mycsm_02969 or Mycsm_06157

Genes: Mycsm_01520, Mycsm_05788, Mycsm_06308, Mycsm_02367, Mycsm_03689, Mycsm_05412, Mycsm_01057, Mycsm_02969, Mycsm_06157

Subsystem: Isoquinoline alkaloid biosynthesis